A KEGG organism pathway
Organism: Helicobacter winghamensis (Prokaryotes > Bacteria > Campylobacterota > Helicobacter) (part 5 of 5)
The steps and any description are KEGG's general ones. This genome's genes are matched to them by orthology.

## Further reactions
- Adenylyl sulfate <=> P1,P4-Bis(5'-adenosyl)tetraphosphate. Adenylyl sulfate + ATP <=> Sulfate + P1,P4-Bis(5'-adenosyl)tetraphosphate (R01618, EC 2.7.7.53). Catalysed by ATP adenylyltransferase: A0Z60_07920.
- Adenosine <=> Adenine. Adenosine + Orthophosphate <=> Adenine + alpha-D-Ribose 1-phosphate (R01561, EC 2.4.2.1). Catalysed by purine-nucleoside/S-methyl-5'-thioadenosine phosphorylase / adenosine deaminase: A0Z60_01865.
- AMP <=> Adenine. AMP + Diphosphate <=> Adenine + 5-Phospho-alpha-D-ribose 1-diphosphate (R00190, EC 2.4.2.7). Catalysed by adenine phosphoribosyltransferase: A0Z60_05010.
- P1,P4-Bis(5'-adenosyl)tetraphosphate <=> ADP. ADP + ATP <=> Orthophosphate + P1,P4-Bis(5'-adenosyl)tetraphosphate (R00126, EC 2.7.7.53). Catalysed by ATP adenylyltransferase: A0Z60_07920.
- dADP <=> dAMP. ATP + dAMP <=> ADP + dADP (R01547, EC 2.7.4.3). Catalysed by adenylate kinase: A0Z60_06300.
- dAMP <=> Deoxyadenosine. dAMP + H2O <=> Deoxyadenosine + Orthophosphate (R02088, EC 3.1.3.5). Catalysed by 5'/3'-nucleotidase: surE.
- 1-(5'-Phosphoribosyl)-5-amino-4-imidazolecarboxamide <=> 5-Amino-4-imidazolecarboxyamide. 1-(5'-Phosphoribosyl)-5-amino-4-imidazolecarboxamide + Diphosphate <=> 5-Amino-4-imidazolecarboxyamide + 5-Phospho-alpha-D-ribose 1-diphosphate (R04378, EC 2.4.2.7). Catalysed by adenine phosphoribosyltransferase: A0Z60_05010.
- Dimethylallyl diphosphate <=> tRNA containing 6-isopentenyladenosine. Dimethylallyl diphosphate + tRNA adenine <=> Diphosphate + tRNA containing 6-isopentenyladenosine (R01122, EC 2.5.1.75). Catalysed by tRNA dimethylallyltransferase: miaA (A0Z60_01750).
- 2-Oxobutanoate <=> Propanoyl-CoA. 2 Oxidized ferredoxin + 2-Oxobutanoate + CoA <=> 2 Reduced ferredoxin + Propanoyl-CoA + CO2 + 2 H+ (R01199, EC 1.2.7.1). Catalysed by pyruvate ferredoxin oxidoreductase alpha subunit: A0Z60_07205; pyruvate ferredoxin oxidoreductase beta subunit: A0Z60_07200; pyruvate ferredoxin oxidoreductase delta subunit: A0Z60_07210; pyruvate ferredoxin oxidoreductase gamma subunit: A0Z60_07215.
- D-Fructose 1-phosphate <=> Glycerone phosphate. D-Fructose 1-phosphate <=> Glycerone phosphate + D-Glyceraldehyde (R02568, EC 4.1.2.13). Catalysed by fructose-bisphosphate aldolase, class II: A0Z60_04050.
- CTP <=> CMP. CTP + H2O <=> CMP + Diphosphate (R00515, EC 3.6.1.-). Catalysed by nucleoside triphosphate pyrophosphatase: maf (A0Z60_04575).
- CMP <=> Cytidine. CMP + H2O <=> Cytidine + Orthophosphate (R00511, EC 3.1.3.5). Catalysed by 5'/3'-nucleotidase: surE.
- dCTP <=> dUTP. dCTP + H2O <=> dUTP + Ammonia (R02325, EC 3.5.4.13). Catalysed by dCTP deaminase: A0Z60_08450.
- dUDP <=> dUMP. ATP + dUMP <=> ADP + dUDP (R02098, EC 2.7.4.9). Catalysed by dTMP kinase: A0Z60_05740.
- L-Serine <=> 5,10-Methylenetetrahydromethanopterin. L-Serine + 5,6,7,8-Tetrahydromethanopterin <=> 5,10-Methylenetetrahydromethanopterin + Glycine + H2O (R09099, EC 2.1.2.1). Catalysed by glycine hydroxymethyltransferase: A0Z60_04615.
- Uroporphyrinogen I <=> Coproporphyrinogen I. Uroporphyrinogen I <=> Coproporphyrinogen I + 4 CO2 (R04972, EC 4.1.1.37). Catalysed by uroporphyrinogen decarboxylase: A0Z60_05125.
- Hydroxyproline <=> L-1-Pyrroline-3-hydroxy-5-carboxylate. Hydroxyproline + NAD+ <=> L-1-Pyrroline-3-hydroxy-5-carboxylate + NADH + H+ (R03291, EC 1.5.1.2). Catalysed by pyrroline-5-carboxylate reductase: A0Z60_01745.
- Hydroxyproline <=> L-1-Pyrroline-3-hydroxy-5-carboxylate. Hydroxyproline + NADP+ <=> L-1-Pyrroline-3-hydroxy-5-carboxylate + NADPH + H+ (R03293, EC 1.5.1.2). Catalysed by pyrroline-5-carboxylate reductase: A0Z60_01745.
- alpha-D-Ribose 1-phosphate <=> D-Ribose 5-phosphate (R01057, EC 5.4.2.2). Catalysed by phosphomannomutase / phosphoglucomutase: A0Z60_05755.
- UMP <=> UTP. UTP + H2O <=> UMP + Diphosphate (R00662, EC 3.6.1.-). Catalysed by nucleoside triphosphate pyrophosphatase: maf.
- UMP <=> Uridine. UMP + H2O <=> Uridine + Orthophosphate (R00963, EC 3.1.3.5). Catalysed by 5'/3'-nucleotidase: surE.
- Thiamin diphosphate <=> Thiamin triphosphate. Thiamin diphosphate + ADP <=> Thiamin triphosphate + AMP (R11319, EC 2.7.4.3). Catalysed by adenylate kinase: A0Z60_06300.
- 2-Polyprenyl-6-methoxy-1,4-benzoquinone <=> 2-Polyprenyl-3-methyl-6-methoxy-1,4-benzoquinone. 2-Polyprenyl-6-methoxy-1,4-benzoquinone + S-Adenosyl-L-methionine <=> 2-Polyprenyl-3-methyl-6-methoxy-1,4-benzoquinone + S-Adenosyl-L-homocysteine (R08774). Catalysed by demethylmenaquinone methyltransferase / 2-methoxy-6-polyprenyl-1,4-benzoquinol methylase: ubiE.
- Links Ubiquinol and Ubiquinone. 2 Ubiquinol + Oxygen + 4 H+ <=> 2 Ubiquinone + 2 H2O + 4 H+ (R11325, EC 7.1.1.7). Catalysed by cytochrome bd ubiquinol oxidase subunit I: A0Z60_02585; cytochrome bd ubiquinol oxidase subunit II: cydB (A0Z60_02590).
- Carboxynorspermidine <=> Norspermidine. Carboxynorspermidine <=> Norspermidine + CO2 (R09082, EC 4.1.1.96). Catalysed by carboxynorspermidine decarboxylase: nspC (A0Z60_05105).
- meso-2,6-Diaminoheptanedioate <=> UDP-N-acetylmuramoyl-L-alanyl-gamma-D-glutamyl-meso-2,6-diaminopimelate. ATP + UDP-N-acetylmuramoyl-L-alanyl-D-glutamate + meso-2,6-Diaminoheptanedioate <=> ADP + Orthophosphate + UDP-N-acetylmuramoyl-L-alanyl-gamma-D-glutamyl-meso-2,6-diaminopimelate (R02788, EC 6.3.2.13). Catalysed by UDP-N-acetylmuramoyl-L-alanyl-D-glutamate--2,6-diaminopimelate ligase: A0Z60_06910.
- UDP-N-acetylmuramoyl-L-alanyl-gamma-D-glutamyl-meso-2,6-diaminopimelate <=> UDP-N-acetylmuramoyl-L-alanyl-D-glutamyl-6-carboxy-L-lysyl-D-alanyl-D-alanine. ATP + UDP-N-acetylmuramoyl-L-alanyl-gamma-D-glutamyl-meso-2,6-diaminopimelate + D-Alanyl-D-alanine <=> ADP + Orthophosphate + UDP-N-acetylmuramoyl-L-alanyl-D-glutamyl-6-carboxy-L-lysyl-D-alanyl-D-alanine (R04617, EC 6.3.2.10). Catalysed by UDP-N-acetylmuramoyl-tripeptide--D-alanyl-D-alanine ligase: A0Z60_07915.
- UDP-N-acetylmuramoyl-L-alanyl-D-glutamyl-6-carboxy-L-lysyl-D-alanyl-D-alanine <=> Undecaprenyl-diphospho-N-acetylmuramoyl-L-alanyl-D-glutamyl-meso-2,6-diaminopimeloyl-D-alanyl-D-alanine. UDP-N-acetylmuramoyl-L-alanyl-D-glutamyl-6-carboxy-L-lysyl-D-alanyl-D-alanine + di-trans,poly-cis-Undecaprenyl phosphate <=> UMP + Undecaprenyl-diphospho-N-acetylmuramoyl-L-alanyl-D-glutamyl-meso-2,6-diaminopimeloyl-D-alanyl-D-alanine (R05630, EC 2.7.8.13). Catalysed by phospho-N-acetylmuramoyl-pentapeptide-transferase: A0Z60_01625.
- Undecaprenyl-diphospho-N-acetylmuramoyl-L-alanyl-D-glutamyl-meso-2,6-diaminopimeloyl-D-alanyl-D-alanine <=> Undecaprenyl-diphospho-N-acetylmuramoyl-(N-acetylglucosamine)-L-alanyl-D-glutamyl-meso-2,6-diaminopimeloyl-D-alanyl-D-alanine. Undecaprenyl-diphospho-N-acetylmuramoyl-L-alanyl-D-glutamyl-meso-2,6-diaminopimeloyl-D-alanyl-D-alanine + UDP-N-acetyl-alpha-D-glucosamine <=> Undecaprenyl-diphospho-N-acetylmuramoyl-(N-acetylglucosamine)-L-alanyl-D-glutamyl-meso-2,6-diaminopimeloyl-D-alanyl-D-alanine + UDP (R05032, EC 2.4.1.227). Catalysed by UDP-N-acetylglucosamine--N-acetylmuramyl-(pentapeptide) pyrophosphoryl-undecaprenol N-acetylglucosamine transferase: A0Z60_05005.
- Nicotinate D-ribonucleotide <=> Nicotinate D-ribonucleoside. Nicotinate D-ribonucleotide + H2O <=> Nicotinate D-ribonucleoside + Orthophosphate (R03346, EC 3.1.3.5). Catalysed by 5'/3'-nucleotidase: surE.
- NAD+ <=> NADP+. ATP + NAD+ <=> ADP + NADP+ (R00104, EC 2.7.1.23). Catalysed by NAD+ kinase: A0Z60_05900.
- dGDP <=> dGMP. ATP + dGMP <=> ADP + dGDP (R02090, EC 2.7.4.8). Catalysed by guanylate kinase: gmk.
- L-Alanine <=> D-Alanine (R00401, EC 5.1.1.1). Catalysed by alanine racemase: A0Z60_07900.
- Formate <=> CO2. Formate + NAD+ <=> H+ + CO2 + NADH (R00519, EC 1.17.1.9). Catalysed by formate dehydrogenase major subunit: A0Z60_03960.
- Indole <=> L-Tryptophan. L-Serine + Indole <=> L-Tryptophan + H2O (R00674, EC 4.2.1.20). Catalysed by tryptophan synthase alpha chain: trpA; tryptophan synthase beta chain: trpB.
- O-Phospho-L-serine <=> L-Cysteine. O-Phospho-L-serine + Hydrogen sulfide <=> L-Cysteine + Orthophosphate (R07274, EC 2.5.1.47). Catalysed by cysteine synthase: cysK.
- dTTP <=> dTMP. dTTP + H2O <=> dTMP + Diphosphate (R11323, EC 3.6.1.-). Catalysed by nucleoside triphosphate pyrophosphatase: maf.
- Thymidine <=> dTMP. dTMP + H2O <=> Thymidine + Orthophosphate (R01569, EC 3.1.3.5). Catalysed by 5'/3'-nucleotidase: surE.
- 7,8-Diaminononanoate <=> 8-Amino-7-(carboxyamino)nonanoate. 7,8-Diaminononanoate + CO2 <=> 8-Amino-7-(carboxyamino)nonanoate (R12933, EC 6.3.3.3). Catalysed by dethiobiotin synthetase: bioD.
- Biotin <=> Biotinyl-5'-AMP. ATP + Biotin <=> Diphosphate + Biotinyl-5'-AMP (R01074, EC 6.3.4.15). Catalysed by BirA family transcriptional regulator, biotin operon repressor / biotin---[acetyl-CoA-carboxylase] ligase: A0Z60_03660.
- Biotinyl-5'-AMP <=> Holo-[carboxylase]. Biotinyl-5'-AMP + Apo-[carboxylase] <=> AMP + Holo-[carboxylase] (R05145, EC 6.3.4.15). Catalysed by BirA family transcriptional regulator, biotin operon repressor / biotin---[acetyl-CoA-carboxylase] ligase: A0Z60_03660.
- HCO3- <=> CO2. HCO3- + H+ <=> CO2 + H2O (R10092, EC 4.2.1.1). Catalysed by carbonic anhydrase: A0Z60_05360.
- Reduced FMN <=> Prenylated FMNH2. Dimethylallyl phosphate + Reduced FMN <=> Prenylated FMNH2 + Orthophosphate (R11225, EC 2.5.1.129). Catalysed by flavin prenyltransferase: A0Z60_06435.
- Molybdoenzyme molybdenum cofactor <=> Guanylyl molybdenum cofactor. Molybdoenzyme molybdenum cofactor + GTP <=> Guanylyl molybdenum cofactor + Diphosphate (R11581, EC 2.7.7.77). Catalysed by molybdenum cofactor guanylyltransferase: A0Z60_01130.
- Propanoate <=> Propanoyl phosphate. ATP + Propanoate <=> ADP + Propanoyl phosphate (R01353, EC 2.7.2.1). Catalysed by acetate kinase: A0Z60_05805.
- Agmatine <=> N-Carbamoylputrescine. Agmatine + H2O <=> N-Carbamoylputrescine + Ammonia (R01416, EC 3.5.3.12). Catalysed by agmatine deiminase: A0Z60_02115.
- N-Carbamoylputrescine <=> Putrescine. N-Carbamoylputrescine + H2O <=> Putrescine + CO2 + Ammonia (R01152, EC 3.5.1.53). Catalysed by N-carbamoylputrescine amidase: A0Z60_04700.
- Carboxyspermidine <=> Spermidine. Carboxyspermidine <=> Spermidine + CO2 (R09081, EC 4.1.1.96). Catalysed by carboxynorspermidine decarboxylase: nspC.
- Agmatine <=> N1-[(S)-3-amino-3-carboxypropyl]agmatine. N1-[(S)-3-amino-3-carboxypropyl]agmatine + NADP+ + H2O <=> Agmatine + L-Aspartate 4-semialdehyde + NADPH + H+ (R13291, EC 1.5.1.55). Catalysed by carboxyaminopropylagmatine dehydrogenase: A0Z60_07365.
- N1-[(S)-3-amino-3-carboxypropyl]agmatine <=> N1-(3-Aminopropyl)agmatine. N1-[(S)-3-amino-3-carboxypropyl]agmatine <=> N1-(3-Aminopropyl)agmatine + CO2 (R13284, EC 4.1.1.127). Catalysed by carboxyaminopropylagmatine decarboxylase: nspC.
- 3'-Phosphoadenylyl sulfate <=> Adenylyl sulfate. 3'-Phosphoadenylyl sulfate + H2O <=> Adenylyl sulfate + Orthophosphate (R00508, EC 3.1.3.7). Catalysed by 3'(2'), 5'-bisphosphate nucleotidase: A0Z60_07450.
- sn-Glycerol 3-phosphate <=> Glycerone phosphate. sn-Glycerol 3-phosphate + NAD+ <=> Glycerone phosphate + NADH + H+ (R00842, EC 1.1.1.94). Catalysed by glycerol-3-phosphate dehydrogenase (NAD(P)+): A0Z60_02000.
- sn-Glycerol 3-phosphate <=> Glycerone phosphate. sn-Glycerol 3-phosphate + NADP+ <=> Glycerone phosphate + NADPH + H+ (R00844, EC 1.1.1.94). Catalysed by glycerol-3-phosphate dehydrogenase (NAD(P)+): A0Z60_02000.
- sn-Glycerol 3-phosphate <=> 1-Acyl-sn-glycerol 3-phosphate. Acyl phosphate + sn-Glycerol 3-phosphate <=> 1-Acyl-sn-glycerol 3-phosphate + Orthophosphate (R12241, EC 2.3.1.275). Catalysed by acyl phosphate:glycerol-3-phosphate acyltransferase: plsY (A0Z60_00965).
- 1-Organyl-2-lyso-sn-glycero-3-phosphocholine <=> 1-Radyl-2-acyl-sn-glycero-3-phosphocholine. 1-Radyl-2-acyl-sn-glycero-3-phosphocholine + H2O <=> 1-Organyl-2-lyso-sn-glycero-3-phosphocholine + Carboxylate (R07387, EC 3.1.1.4). Catalysed by phospholipase A1/A2: A0Z60_08095.
- 1,2-Diacyl-sn-glycerol <=> Phosphatidate. ATP + 1,2-Diacyl-sn-glycerol <=> ADP + Phosphatidate (R02240, EC 2.7.1.107). Catalysed by diacylglycerol kinase (ATP): A0Z60_07925.
- CDP-diacylglycerol <=> Phosphatidylglycerophosphate. CDP-diacylglycerol + sn-Glycerol 3-phosphate <=> CMP + Phosphatidylglycerophosphate (R01801, EC 2.7.8.5). Catalysed by CDP-diacylglycerol---glycerol-3-phosphate 3-phosphatidyltransferase: pgsA (A0Z60_06750).
- Phosphatidylglycerophosphate <=> Phosphatidylglycerol. Phosphatidylglycerophosphate + H2O <=> Phosphatidylglycerol + Orthophosphate (R02029, EC 3.1.3.27). Catalysed by phosphatidylglycerophosphatase A: A0Z60_02915.
- D-Glucose 6-phosphate <=> D-Fructose 6-phosphate (R00771, EC 5.3.1.9). Catalysed by glucose-6-phosphate isomerase: A0Z60_05795.
- Cys-Gly <=> Glycine + L-Cysteine. Cys-Gly + H2O <=> L-Cysteine + Glycine (R00899, EC 3.4.11.1, 3.4.13.-). Catalysed by leucyl aminopeptidase: A0Z60_05085; dipeptidase D: A0Z60_07255.
- R-S-Cysteinylglycine <=> S-Substituted L-cysteine. R-S-Cysteinylglycine + H2O <=> S-Substituted L-cysteine + Glycine (R04951, EC 3.4.11.1, 3.4.13.-). Catalysed by leucyl aminopeptidase: A0Z60_05085; dipeptidase D: A0Z60_07255.
- L-Fuculose 1-phosphate <=> Glycerone phosphate. L-Fuculose 1-phosphate <=> Glycerone phosphate + (S)-Lactaldehyde (R02262, EC 4.1.2.17). Catalysed by L-fuculose-phosphate aldolase: A0Z60_08070.
- Nitroalkane <=> Nitrite. Ethylnitronate + Oxygen + Reduced FMN <=> Acetaldehyde + Nitrite + FMN + H2O (R00025, EC 1.13.12.16). Catalysed by nitronate monooxygenase: A0Z60_05215.
- L-Asparagine <=> L-Aspartate. L-Asparagine + H2O <=> L-Aspartate + Ammonia (R00485, EC 3.5.1.1). Catalysed by L-asparaginase: A0Z60_00585.
- L-Asparagine <=> L-Aspartate. ATP + L-Aspartate + L-Glutamine + H2O <=> AMP + Diphosphate + L-Asparagine + L-Glutamate (R00578, EC 6.3.5.4). Catalysed by asparagine synthase (glutamine-hydrolysing): asnB (A0Z60_00835), asnB (A0Z60_07540).
- ITP <=> IMP. ITP + H2O <=> IMP + Diphosphate (R00720, EC 3.6.1.66). Catalysed by XTP/dITP diphosphohydrolase: A0Z60_00390.
- ITP <=> IDP. ATP + IDP <=> ADP + ITP (R00722, EC 2.7.4.6). Catalysed by nucleoside-diphosphate kinase: ndk.
- Ethanol <=> Acetaldehyde. Ethanol + NADP+ <=> Acetaldehyde + NADPH + H+ (R00746, EC 1.1.1.2). Catalysed by alcohol dehydrogenase (NADP+): A0Z60_07265.
- O-Acetyl-L-homoserine <=> L-Homocysteine. O-Acetyl-L-homoserine + Hydrogen sulfide <=> L-Homocysteine + Acetate (R01287, EC 2.5.1.49). Catalysed by O-acetylhomoserine (thiol)-lyase: A0Z60_06205.
- 2-Oxosuccinamate <=> Oxaloacetate. 2-Oxosuccinamate + H2O <=> Oxaloacetate + Ammonia (R00348, EC 3.5.1.3). Catalysed by omega-amidase: A0Z60_06455.
- Acyl-[acyl-carrier protein] <=> trans-2,3-Dehydroacyl-[acyl-carrier protein]. Acyl-[acyl-carrier protein] + NADP+ <=> trans-2,3-Dehydroacyl-[acyl-carrier protein] + NADPH + H+ (R01404, EC 1.3.1.10). Catalysed by enoyl-[acyl-carrier protein] reductase I: fabI.
- Deoxycytidine <=> dCMP. dCMP + H2O <=> Deoxycytidine + Orthophosphate (R01664, EC 3.1.3.5). Catalysed by 5'/3'-nucleotidase: surE.
- (R)-S-Lactoylglutathione <=> (R)-Lactate. (R)-S-Lactoylglutathione + H2O <=> Glutathione + (R)-Lactate (R01736, EC 3.1.2.6). Catalysed by hydroxyacylglutathione hydrolase: A0Z60_00895.
- O-Acetyl-L-homoserine <=> L-Homoserine. Acetyl-CoA + L-Homoserine <=> CoA + O-Acetyl-L-homoserine (R01776, EC 2.3.1.31). Catalysed by homoserine O-succinyltransferase/O-acetyltransferase: metA.
- O-Acetyl-L-homoserine <=> L-Homocysteine. O-Acetyl-L-homoserine + Thiosulfate + Thioredoxin + H+ <=> L-Homocysteine + Sulfite + Thioredoxin disulfide + Acetate (R02026). Catalysed by O-acetylhomoserine (thiol)-lyase: A0Z60_06205.
- (S)-Lactaldehyde <=> Methylglyoxal. (S)-Lactaldehyde + NADP+ <=> Methylglyoxal + NADPH + H+ (R02260, EC 1.1.1.283). Catalysed by methylglyoxal/glyoxal reductase: A0Z60_01600.
- Arachidonate <=> Phosphatidylcholine. Phosphatidylcholine + H2O <=> 1-Acyl-sn-glycero-3-phosphocholine + Arachidonate (R01317, EC 3.1.1.4). Catalysed by phospholipase A1/A2: A0Z60_08095.
- Nicotinamide-beta-riboside <=> Nicotinamide D-ribonucleotide. Nicotinamide D-ribonucleotide + H2O <=> Nicotinamide-beta-riboside + Orthophosphate (R02323, EC 3.1.3.5). Catalysed by 5'/3'-nucleotidase: surE.
- Nicotinamide D-ribonucleotide <=> NAD+. ATP + Nicotinamide D-ribonucleotide <=> Diphosphate + NAD+ (R00137, EC 2.7.7.18). Catalysed by nicotinate-nucleotide adenylyltransferase: nadD.
- Nicotinamide D-ribonucleotide <=> Nicotinate D-ribonucleotide. Nicotinamide D-ribonucleotide + H2O <=> Nicotinate D-ribonucleotide + Ammonia (R02322, EC 3.5.1.42). Catalysed by nicotinamide-nucleotide amidase: A0Z60_01390.
- Deoxyuridine <=> dUMP. dUMP + H2O <=> Deoxyuridine + Orthophosphate (R02102, EC 3.1.3.5). Catalysed by 5'/3'-nucleotidase: surE.
- beta-D-Fructose 6-phosphate <=> alpha-D-Glucose 6-phosphate. alpha-D-Glucose 6-phosphate <=> beta-D-Fructose 6-phosphate (R02740, EC 5.3.1.9). Catalysed by glucose-6-phosphate isomerase: A0Z60_05795.
- 3-Oxoacyl-[acyl-carrier protein] <=> (3R)-3-Hydroxyacyl-[acyl-carrier protein]. (3R)-3-Hydroxyacyl-[acyl-carrier protein] + NADP+ <=> 3-Oxoacyl-[acyl-carrier protein] + NADPH + H+ (R02767, EC 1.1.1.100). Catalysed by 3-oxoacyl-[acyl-carrier protein] reductase: fabG.
- (3R)-3-Hydroxyacyl-[acyl-carrier protein] <=> trans-2,3-Dehydroacyl-[acyl-carrier protein]. (3R)-3-Hydroxyacyl-[acyl-carrier protein] <=> trans-2,3-Dehydroacyl-[acyl-carrier protein] + H2O (R10208, EC 4.2.1.59). Catalysed by 3-hydroxyacyl-[acyl-carrier-protein] dehydratase: fabZ.
- UDP-N-acetylmuramoyl-L-alanine <=> UDP-N-acetylmuramoyl-L-alanyl-D-glutamate. ATP + UDP-N-acetylmuramoyl-L-alanine + D-Glutamate <=> ADP + Orthophosphate + UDP-N-acetylmuramoyl-L-alanyl-D-glutamate (R02783, EC 6.3.2.9). Catalysed by UDP-N-acetylmuramoylalanine--D-glutamate ligase: A0Z60_01630.
- UDP-N-acetylmuramoyl-L-alanyl-gamma-D-glutamyl-L-lysine <=> UDPMurNAc(oyl-L-Ala-D-gamma-Glu-L-Lys-D-Ala-D-Ala). ATP + UDP-N-acetylmuramoyl-L-alanyl-gamma-D-glutamyl-L-lysine + D-Alanyl-D-alanine <=> ADP + Orthophosphate + UDPMurNAc(oyl-L-Ala-D-gamma-Glu-L-Lys-D-Ala-D-Ala) (R04573, EC 6.3.2.10). Catalysed by UDP-N-acetylmuramoyl-tripeptide--D-alanyl-D-alanine ligase: A0Z60_07915.
- UDPMurNAc(oyl-L-Ala-D-gamma-Glu-L-Lys-D-Ala-D-Ala) <=> MurAc(oyl-L-Ala-D-gamma-Glu-L-Lys-D-Ala-D-Ala)-diphospho-undecaprenol. UDPMurNAc(oyl-L-Ala-D-gamma-Glu-L-Lys-D-Ala-D-Ala) + di-trans,poly-cis-Undecaprenyl phosphate <=> UMP + MurAc(oyl-L-Ala-D-gamma-Glu-L-Lys-D-Ala-D-Ala)-diphospho-undecaprenol (R05629, EC 2.7.8.13). Catalysed by phospho-N-acetylmuramoyl-pentapeptide-transferase: A0Z60_01625.
- MurAc(oyl-L-Ala-D-gamma-Glu-L-Lys-D-Ala-D-Ala)-diphospho-undecaprenol <=> Undecaprenyl-diphospho-N-acetylmuramoyl-(N-acetylglucosamine)-L-alanyl-gamma-D-glutamyl-L-lysyl-D-alanyl-D-alanine. MurAc(oyl-L-Ala-D-gamma-Glu-L-Lys-D-Ala-D-Ala)-diphospho-undecaprenol + UDP-N-acetyl-alpha-D-glucosamine <=> Undecaprenyl-diphospho-N-acetylmuramoyl-(N-acetylglucosamine)-L-alanyl-gamma-D-glutamyl-L-lysyl-D-alanyl-D-alanine + UDP (R05662, EC 2.4.1.227). Catalysed by UDP-N-acetylglucosamine--N-acetylmuramyl-(pentapeptide) pyrophosphoryl-undecaprenol N-acetylglucosamine transferase: A0Z60_05005.
- XTP <=> Xanthosine 5'-phosphate. XTP + H2O <=> Xanthosine 5'-phosphate + Diphosphate (R02720, EC 3.6.1.66). Catalysed by XTP/dITP diphosphohydrolase: A0Z60_00390.
- Pantetheine <=> Pantetheine 4'-phosphate. ATP + Pantetheine <=> ADP + Pantetheine 4'-phosphate (R02971, EC 2.7.1.33). Catalysed by type III pantothenate kinase: A0Z60_01930.
- UDP-N-acetylmuramoyl-L-alanine <=> UDP-N-acetylmuramate. ATP + UDP-N-acetylmuramate + L-Alanine <=> ADP + Orthophosphate + UDP-N-acetylmuramoyl-L-alanine (R03193, EC 6.3.2.8). Catalysed by UDP-N-acetylmuramate--alanine ligase: A0Z60_05405.
- 2-Carboxy-2,5-dihydro-5-oxofuran-2-acetate <=> 2-Oxo-2,3-dihydrofuran-5-acetate. 2-Carboxy-2,5-dihydro-5-oxofuran-2-acetate <=> 2-Oxo-2,3-dihydrofuran-5-acetate + CO2 (R03470, EC 4.1.1.44). Catalysed by 4-carboxymuconolactone decarboxylase: A0Z60_03240.
- 2',3'-Cyclic AMP <=> 3'-AMP. 2',3'-Cyclic AMP + H2O <=> 3'-AMP (R03537, EC 3.1.4.16). Catalysed by 2',3'-cyclic-nucleotide 2'-phosphodiesterase: A0Z60_04100.
- 3'-AMP <=> Adenosine. 3'-AMP + H2O <=> Adenosine + Orthophosphate (R01562, EC 3.1.3.6). Catalysed by 5'/3'-nucleotidase: surE.
- 2',3'-Cyclic UMP <=> 3'-UMP. 2',3'-Cyclic UMP + H2O <=> 3'-UMP (R03538, EC 3.1.4.16). Catalysed by 2',3'-cyclic-nucleotide 2'-phosphodiesterase: A0Z60_04100.
- 3'-UMP <=> Uridine. 3'-UMP + H2O <=> Uridine + Orthophosphate (R01877, EC 3.1.3.6). Catalysed by 5'/3'-nucleotidase: surE.
- Carbamate <=> Carbamoyl phosphate. ATP + Carbamate <=> ADP + Carbamoyl phosphate (R01395, EC 6.3.5.5). Catalysed by carbamoyl-phosphate synthase large subunit: carB; carbamoyl-phosphate synthase small subunit: carA.
- D-Allose 6-phosphate <=> D-Allulose 6-phosphate (R09030, EC 5.3.1.6). Catalysed by ribose 5-phosphate isomerase B: rpiB.
- Hydrogen selenide <=> Selenophosphoric acid. ATP + Hydrogen selenide + H2O <=> AMP + Selenophosphoric acid + Orthophosphate (R03595, EC 2.7.9.3). Catalysed by selenide, water dikinase: selD (A0Z60_05045).
- Selenophosphoric acid <=> L-Selenocysteinyl-tRNA(Sec). L-Seryl-tRNA(Sec) + Selenophosphoric acid <=> L-Selenocysteinyl-tRNA(Sec) + Orthophosphate (R08219, EC 2.9.1.1). Catalysed by L-seryl-tRNA(Ser) seleniumtransferase: A0Z60_06835.
- Linoleate <=> Phosphatidylcholine. Phosphatidylcholine + H2O <=> 1-Acyl-sn-glycero-3-phosphocholine + Linoleate (R07064, EC 3.1.1.4). Catalysed by phospholipase A1/A2: A0Z60_08095.
- Glutaminyl-tRNA <=> L-Glutamyl-tRNA(Gln). Glutaminyl-tRNA + L-Glutamate + Orthophosphate + ADP <=> L-Glutamyl-tRNA(Gln) + L-Glutamine + ATP + H2O (R03905, EC 6.3.5.7). Catalysed by aspartyl-tRNA(Asn)/glutamyl-tRNA(Gln) amidotransferase subunit A: gatA (A0Z60_04170); aspartyl-tRNA(Asn)/glutamyl-tRNA(Gln) amidotransferase subunit B: gatB (A0Z60_01140); aspartyl-tRNA(Asn)/glutamyl-tRNA(Gln) amidotransferase subunit C: gatC (A0Z60_06955).
- 2',3'-Cyclic CMP <=> 3'-CMP. 2',3'-Cyclic CMP + H2O <=> 3'-CMP (R03929, EC 3.1.4.16). Catalysed by 2',3'-cyclic-nucleotide 2'-phosphodiesterase: A0Z60_04100.
- 3'-CMP <=> Cytidine. 3'-CMP + H2O <=> Cytidine + Orthophosphate (R02370, EC 3.1.3.6). Catalysed by 5'/3'-nucleotidase: surE.
- Selenohomocysteine <=> L-Selenomethionine. Selenohomocysteine + 5-Methyltetrahydropteroyltri-L-glutamate <=> L-Selenomethionine + Tetrahydropteroyltri-L-glutamate (R09365, EC 2.1.1.13, 2.1.1.14). Catalysed by 5-methyltetrahydrofolate--homocysteine methyltransferase: A0Z60_02600; 5-methyltetrahydropteroyltriglutamate--homocysteine methyltransferase: metE.
- L-Selenomethionine <=> Selenomethionyl-tRNA(Met). ATP + L-Selenomethionine + tRNA(Met) <=> AMP + Diphosphate + Selenomethionyl-tRNA(Met) (R04773, EC 6.1.1.10). Catalysed by methionyl-tRNA synthetase: metG (A0Z60_05690).
- 2',3'-Cyclic GMP <=> Guanosine 3'-phosphate. 2',3'-Cyclic GMP + H2O <=> Guanosine 3'-phosphate (R05135, EC 3.1.4.16). Catalysed by 2',3'-cyclic-nucleotide 2'-phosphodiesterase: A0Z60_04100.
- Guanosine 3'-phosphate <=> Guanosine. Guanosine 3'-phosphate + H2O <=> Guanosine + Orthophosphate (R02148, EC 3.1.3.6). Catalysed by 5'/3'-nucleotidase: surE.
- 1-(1-Alkenyl)-sn-glycero-3-phosphoethanolamine <=> O-1-Alk-1-enyl-2-acyl-sn-glycero-3-phosphoethanolamine. O-1-Alk-1-enyl-2-acyl-sn-glycero-3-phosphoethanolamine + H2O <=> 1-(1-Alkenyl)-sn-glycero-3-phosphoethanolamine + Carboxylate (R07379, EC 3.1.1.4). Catalysed by phospholipase A1/A2: A0Z60_08095.
- L-Allothreonine <=> L-2-Amino-3-oxobutanoic acid. L-Allothreonine + NADP+ <=> L-2-Amino-3-oxobutanoic acid + NADPH + H+ (R10851, EC 1.1.1.381). Catalysed by 3-hydroxy acid dehydrogenase / malonic semialdehyde reductase: A0Z60_04850.
- (S)-2-Aminobutanoate <=> 2-Oxobutanoate. (S)-2-Aminobutanoate + 2-Oxoglutarate <=> 2-Oxobutanoate + L-Glutamate (R10991, EC 2.6.1.42). Catalysed by branched-chain amino acid aminotransferase: A0Z60_05520.
- H. pylori KDO2-lipid IVA <=> Stearoyl-KDO2-lipid IVA. Octadecanoyl-[acyl-carrier protein] + H. pylori KDO2-lipid IVA <=> Stearoyl-KDO2-lipid IVA + Acyl-carrier protein (R12193, EC 2.3.1.-). Catalysed by Kdo2-lipid IVA lauroyltransferase/acyltransferase: A0Z60_02365.
- Acyl-[acyl-carrier protein] <=> Acyl phosphate. Acyl-[acyl-carrier protein] + Orthophosphate <=> Acyl phosphate + Acyl-carrier protein (R12240, EC 2.3.1.274). Catalysed by phosphate acyltransferase: plsX (A0Z60_08255).
- Acyl-[acyl-carrier protein] + Malonyl-[acyl-carrier protein] <=> 3-Oxoacyl-[acyl-carrier protein] + CO2 + Acyl-carrier protein (R02768, EC 2.3.1.179). Catalysed by 3-oxoacyl-[acyl-carrier-protein] synthase II: A0Z60_05940.

## Other genes on the map
- ccoN (A0Z60_07405): cytochrome-c oxidase, cbb3-type subunit I [K00404; EC 7.1.1.9]
- ccoO (A0Z60_07400): cytochrome c oxidase cbb3-type subunit II [K00405]
- petA (A0Z60_05160): ubiquinol-cytochrome c reductase iron-sulfur subunit [K00411; EC 7.1.1.8]
- A0Z60_05170: cytochrome c1 [K00413]
- A0Z60_08350: F0F1 ATP synthase subunit A [K02108]
- A0Z60_00605: F0F1 ATP synthase subunit C [K02110]
- atpA (A0Z60_03630): F0F1 ATP synthase subunit alpha [K02111; EC 7.1.2.2, 7.2.2.1]
- atpD (A0Z60_03620): F0F1 ATP synthase subunit beta [K02112; EC 7.1.2.2, 7.2.2.1]
- waaC (A0Z60_02370): lipopolysaccharide heptosyltransferase I [K02841; EC 2.4.99.23]
- waaF (A0Z60_07850): lipopolysaccharide heptosyltransferase II [K02843; EC 2.4.99.24]
- A0Z60_02360: glycosyltransferase family 9 protein [K02849; EC 2.4.99.25]
- A0Z60_08050: penicillin-binding protein 2 [K03587; EC 3.4.16.4]
- A0Z60_08065: NAD(P)/FAD-dependent oxidoreductase [K03885; EC 1.6.5.9]
- A0Z60_02900: PBP1A family penicillin-binding protein [K05366; EC 2.4.99.28, 3.4.16.4]
- mrdA (A0Z60_08200): penicillin-binding protein 2 [K05515; EC 3.4.16.4]

Name of this pathway: Metabolic pathways - Helicobacter winghamensis
KEGG pathway hwi01100

## Modules complete in this genome
- Valine/isoleucine biosynthesis, pyruvate => valine / 2-oxobutanoate => isoleucine (M00019)
- Cysteine biosynthesis, serine => cysteine (M00021)
- Shikimate pathway, phosphoenolpyruvate + erythrose-4P => chorismate (M00022)
- Tryptophan biosynthesis, chorismate => tryptophan (M00023)
- Histidine biosynthesis, PRPP => histidine (M00026)
- Ornithine biosynthesis, glutamate => ornithine (M00028)
- Adenine ribonucleotide biosynthesis, IMP => ADP,ATP (M00049)
- Pyrimidine ribonucleotide biosynthesis, UMP => UDP/UTP,CDP/CTP (M00052)
- Cytochrome c oxidase, cbb3-type (M00156)
- Deoxyribonucleotide biosynthesis, ADP/GDP/CDP/UDP => dATP/dGTP/dCTP/dUTP (M00053)
- CMP-KDO biosynthesis, ribulose-5P => CMP-KDO (M00063)
- ADP-LDmanHep biosynthesis, sedoheptulose-7P => ADP-LDmanHep (M00064)
- NADH:quinone oxidoreductase, prokaryotes (M00144)
- Citrate cycle, first carbon oxidation, oxaloacetate => 2-oxoglutarate (M00010)
- PRPP biosynthesis, ribose-5P => PRPP (M00005)
- NAD biosynthesis, aspartate => quinolinate => NAD (M00115)
- Pentose phosphate pathway, non-oxidative phase, fructose-6P => ribose-5P (M00007)
- Proline biosynthesis, glutamate => proline (M00015)
- Lysine biosynthesis, succinyl-DAP pathway, aspartate => lysine (M00016)
- Threonine biosynthesis, aspartate => homoserine => threonine (M00018)
- Coenzyme A biosynthesis, pantothenate => CoA (M00120)
- Heme biosynthesis, plants and bacteria, glutamate => heme (M00121)
- Biotin biosynthesis, pimeloyl-ACP/CoA => biotin (M00123)
- Cytochrome bc1 complex respiratory unit (M00151)
- Isoleucine biosynthesis, threonine => 2-oxobutanoate => isoleucine (M00570)
- Pimeloyl-ACP biosynthesis, BioC-BioH pathway, malonyl-ACP => pimeloyl-ACP (M00572)
- F-type ATPase, prokaryotes and chloroplasts (M00157)
- Phosphate acetyltransferase-acetate kinase pathway, acetyl-CoA => acetate (M00579)
- Leucine biosynthesis, 2-oxoisovalerate => 2-oxoisocaproate (M00432)
- Fatty acid biosynthesis, initiation (M00082)
- Fatty acid biosynthesis, elongation (M00083)
- CAM (Crassulacean acid metabolism), dark (M00168)
- Pyruvate oxidation, pyruvate => acetyl-CoA (M00307)
- Phosphatidylethanolamine (PE) biosynthesis, PA => PS => PE (M00093)
- Arginine biosynthesis, ornithine => arginine (M00844)
- Molybdenum cofactor biosynthesis, GTP => molybdenum cofactor (M00880)
- Menaquinone biosynthesis, modified futalosine pathway (M00931)
- Pyrimidine deoxyribonucleotide biosynthesis, UDP => dTTP (M00938)
- UDP-GlcNAc biosynthesis, prokaryotes, Fru-6P => UDP-GlcNAc (M00909)
- UDP-MurNAc biosynthesis, Fru-6P => UDP-MurNAc (M00995)
- UDP-GlcA/GalA biosynthesis, UDP-Glc => UDP-GlcA => UDP-GalA (M00999)

## Related pathways
- Glycolysis / Gluconeogenesis; Citrate cycle (TCA cycle); Pentose phosphate pathway; Pentose and glucuronate interconversions; Fructose and mannose metabolism; Galactose metabolism; Ascorbate and aldarate metabolism; Fatty acid biosynthesis; Mycolic acid biosynthesis; Secondary bile acid biosynthesis; Ubiquinone and other terpenoid-quinone biosynthesis; Oxidative phosphorylation; Arginine biosynthesis; Purine metabolism; Pyrimidine metabolism; Alanine, aspartate and glutamate metabolism; Glycine, serine and threonine metabolism; Monobactam biosynthesis; Cysteine and methionine metabolism; Valine, leucine and isoleucine degradation; Valine, leucine and isoleucine biosynthesis; Lysine biosynthesis; Arginine and proline metabolism; Carbapenem biosynthesis; Histidine metabolism; Tyrosine metabolism; Phenylalanine metabolism; Phenylalanine, tyrosine and tryptophan biosynthesis; Novobiocin biosynthesis; beta-Alanine metabolism; Taurine and hypotaurine metabolism; Phosphonate and phosphinate metabolism; Selenocompound metabolism; Cyanoamino acid metabolism; D-Amino acid metabolism; Glutathione metabolism; Starch and sucrose metabolism; Amino sugar and nucleotide sugar metabolism; Streptomycin biosynthesis; Polyketide sugar unit biosynthesis; Acarbose and validamycin biosynthesis; Lipopolysaccharide biosynthesis; Biosynthesis of various nucleotide sugars; Exopolysaccharide biosynthesis; Peptidoglycan biosynthesis; Teichoic acid biosynthesis; Glycerolipid metabolism; Glycerophospholipid metabolism; Ether lipid metabolism; alpha-Linolenic acid metabolism; Pyruvate metabolism; Glyoxylate and dicarboxylate metabolism; Propanoate metabolism; Butanoate metabolism; C5-Branched dibasic acid metabolism; One carbon pool by folate; Methane metabolism; Carbon fixation by Calvin cycle; Other carbon fixation pathways; Thiamine metabolism; Riboflavin metabolism; Vitamin B6 metabolism; Nicotinate and nicotinamide metabolism; Pantothenate and CoA biosynthesis; Biotin metabolism; Folate biosynthesis; Porphyrin metabolism; Terpenoid backbone biosynthesis; Nitrogen metabolism; Sulfur metabolism; Biosynthesis of various antibiotics; Biosynthesis of various plant secondary metabolites
